Thiamine metabolism in Actinomyces graevenitzii
Subsystem of 55565.0 (lanl/friendlyNets), a genome-scale metabolic model of Actinomyces graevenitzii. It holds 3 reactions and 2 genes.
The model file names no subsystems; reactions are grouped by the subsystem or pathway that their identifiers have in BiGG, VMH, KEGG or MetaCyc, so a group may be only a fragment of its pathway.

- Pyruvate + H+ + Glyceraldehyde3-phosphate => CO2 + 1-deoxy-D-xylulose5-phosphate in the cytosol. 1-Deoxy-D-xylulose-5-phosphate pyruvate-lyase (carboxylating) (EC 2.2.1.7), encoded by UQF78935.1.
- ATP + Thiamin => ADP + H+ + Thiamine phosphate in the cytosol. ATP:thiamine phosphotransferase (EC 2.7.1.89), no gene assigned.
- Thiamine phosphate + ATP + H+ => ADP + TPP in the cytosol. ATP:thiamin-phosphate phosphotransferase (EC 2.7.4.16), encoded by UQF78998.1.

Genes: UQF78935.1, UQF78998.1